SRR9222073.asm1 (Gibbons-Lab/2021_microbiome_course_data): Nucleotide Salvage Pathway
Organism: an organism or community that the file does not name
121 reactions and 60 genes.
The model file names no subsystems; reactions are grouped by the subsystem or pathway that their identifiers have in BiGG, VMH, KEGG or MetaCyc, so a group may be only a fragment of its pathway.

1. 2',3'-cyclic-nucleotide phosphodiesterase (UMP) (periplasm) (23PDE2pp), EC 3.1.4.16
   2',3'-Cyclic UMP + H2O → 3 UMP + H+  (periplasm)
   Genes: k79_12_79
   Rhea 27878, 27879; KEGG R03538; MetaNetX MNXR94723

2. 3'-nucleotidase (UMP) (periplasm) (3NTD2pp), EC 3.1.3.6
   3 UMP + H2O → Phosphate + Uridine  (periplasm)
   Genes: k79_107_72 or k79_12_79
   Rhea 27890, 27891; KEGG R01877; MetaNetX MNXR94932

3. 2',3'-cyclic-nucleotide phosphodiesterase (CMP) (periplasm) (23PDE4pp), EC 3.1.4.16
   2',3'-Cyclic CMP + H2O → 3 CMP + H+  (periplasm)
   Genes: k79_12_79
   Rhea 27882, 27883; KEGG R03929; MetaNetX MNXR94724

4. 3'-nucleotidase (CMP) (periplasm) (3NTD4pp), EC 3.1.3.6
   3 CMP + H2O → Cytidine + Phosphate  (periplasm)
   Genes: k79_107_72 or k79_119_48 or k79_12_79
   Rhea 27894, 27895; KEGG R02370; MetaNetX MNXR94934

5. 2',3'-cyclic-nucleotide phosphodiesterase (AMP) (periplasm) (23PDE7pp), EC 3.1.4.16
   2',3'-Cyclic AMP + H2O → 3 AMP + H+  (periplasm)
   Genes: k79_12_79
   Rhea 27886, 27887; KEGG R03537; MetaNetX MNXR94722

6. 3'-nucleotidase (AMP) (periplasm) (3NTD7pp), EC 3.1.3.6
   3 AMP + H2O → Adenosine + Phosphate  (periplasm)
   Genes: k79_107_72 or k79_119_48 or k79_12_79
   Rhea 27898, 27899; KEGG R01562; MetaNetX MNXR94935

7. 2',3'-cyclic-nucleotide phosphodiesterase (GMP) (periplasm) (23PDE9pp), EC 3.1.4.16
   2',3'-Cyclic GMP + H2O → Guanosine 3 phosphate + H+  (periplasm)
   Genes: k79_12_79
   Rhea 27858, 27859; KEGG R05135; MetaNetX MNXR94725

8. 3'-nucleotidase (GMP) (periplasm) (3NTD9pp), EC 3.1.3.6
   Guanosine 3 phosphate + H2O → Guanosine + Phosphate  (periplasm)
   Genes: k79_107_72 or k79_12_79
   Rhea 27862, 27863; KEGG R02148; MetaNetX MNXR94936

9. Adenylate kinase (ADK1), EC 2.7.4.3
   AMP + ATP ⇌ 2 ADP  (cytosol)
   Genes: k79_124_56
   Rhea 12973, 12974; KEGG R00127; MetaNetX MNXR95450

10. Adentylate kinase (GTP) (ADK3), EC 2.7.4.10, 2.7.4.4
   AMP + GTP ⇌ ADP + GDP  (cytosol)
   Genes: k79_112_10 or k79_124_56
   Rhea 29863, 29864; MetaNetX MNXR95452

11. Adenylate cyclase (ADNCYC), EC 4.6.1.1
   ATP → CAMP + Diphosphate  (cytosol)
   Genes: k79_129_67
   Rhea 15389, 15390; KEGG R00089; MetaNetX MNXR95444

12. 3',5'-cyclic-nucleotide phosphodiesterase (PDE1), EC 3.1.4.17, 3.1.4.53
   CAMP + H2O → AMP + H+  (cytosol)
   Genes: k79_34_39 or k79_85_25
   Rhea 25277, 25278; KEGG R00191; MetaNetX MNXR95886

13. ADPribose diphosphatase (ADPRDP), EC 3.6.1.13
   ADPribose + H2O → AMP + 2 H+ + Alpha-D-Ribose 5-phosphate  (cytosol)
   Genes: k79_124_81 or k79_12_42 or k79_23_37
   MetaNetX MNXR95480

14. Ap4A synthetase (AP4AS), EC 2.7.7
   2 ATP + H+ → P1,P4-Bis(5'-adenosyl) tetraphosphate + Diphosphate  (cytosol)
   Genes: k79_38_18
   Rhea 34935, 34936; MetaNetX MNXR95858

15. Ap4A hydrolase (AP4AH), EC 3.6.1.41
   P1,P4-Bis(5'-adenosyl) tetraphosphate + H2O → 2 ADP + 2 H+  (cytosol)
   Rhea 24252, 24253; KEGG R00125; MetaNetX MNXR95856

16. ATP amine hydrolysis (spontaneous) (ATPHs), EC 3.5.4.17, 3.5.4.18
   ATP + H2O + H+ → ITP + Ammonium  (cytosol)
   Genes: none (spontaneous)
   Rhea 13037, 13038; KEGG R00088; MetaNetX MNXR96130

17. Adentylate kinase (ITP) (ADK4)
   AMP + ITP ⇌ ADP + IDP  (cytosol)
   Genes: k79_124_56
   Rhea 29867, 29868; MetaNetX MNXR95453

18. Nucleoside-triphosphatase (ITP) (NTP10), EC 3.6.1.5
   H2O + ITP → H+ + IDP + Phosphate  (cytosol)
   Genes: k79_107_5
   Rhea 28330, 28331; KEGG R00719; MetaNetX MNXR100892

19. Nucleoside triphosphate pyrophosphorylase (itp) (NTPP9), EC 3.6.1.-, 3.6.1.8, 3.6.1.9
   H2O + ITP → H+ + IMP + Diphosphate  (cytosol)
   Genes: k79_87_8
   Rhea 29399, 29400; KEGG R00720; MetaNetX MNXR102056

20. 5'-nucleotidase (IMP) (NTD11), EC 3.1.3.5, 3.1.3.99
   H2O + IMP → Inosine + Phosphate  (cytosol)
   Genes: k79_112_118 or k79_119_48 or k79_42_10
   Rhea 27718, 27719; KEGG R01126; MetaNetX MNXR102030

21. Purine-nucleoside phosphorylase (Inosine) (PUNP5), EC 2.4.2.1, 2.4.2.15
   Inosine + Phosphate ⇌ Hypoxanthine + Alpha-D-Ribose 1-phosphate  (cytosol)
   Genes: k79_112_61
   Rhea 27646, 27647; KEGG R01863; MetaNetX MNXR103347

22. Hypoxanthine phosphoribosyltransferase (Hypoxanthine) (HXPRT), EC 2.4.2.8
   Hypoxanthine + 5-Phospho-alpha-D-ribose 1-diphosphate → IMP + Diphosphate  (cytosol)
   Genes: k79_124_97 or k79_30_2
   Rhea 17973, 17974; KEGG R01132; MetaNetX MNXR100752

23. Purine-nucleoside phosphorylase (Deoxyinosine) (PUNP6), EC 2.4.2.1, 2.4.2.4
   Deoxyinosine + Phosphate ⇌ 2-Deoxy-D-ribose 1-phosphate + Hypoxanthine  (cytosol)
   Genes: k79_112_61
   Rhea 27750, 27751; KEGG R02748; MetaNetX MNXR103348

24. Deoxyuridine phosphorylase (DURIPP), EC 2.4.2.1, 2.4.2.2, 2.4.2.3, 2.4.2.4
   Deoxyuridine + Phosphate ⇌ 2-Deoxy-D-ribose 1-phosphate + Uracil  (cytosol)
   Genes: k79_112_48 or k79_112_61
   Rhea 22824, 22825; KEGG R02484; MetaNetX MNXR97818

25. Purine-nucleoside phosphorylase (Deoxyadenosine) (PUNP2), EC 2.4.2.1
   Deoxyadenosine + Phosphate ⇌ 2-Deoxy-D-ribose 1-phosphate + Adenine  (cytosol)
   Genes: k79_112_61
   Rhea 27742, 27743; KEGG R02557; MetaNetX MNXR103344

26. Purine-nucleoside phosphorylase (Deoxyguanosine) (PUNP4), EC 2.4.2.1, 2.4.2.4
   Deoxyguanosine + Phosphate ⇌ 2-Deoxy-D-ribose 1-phosphate + Guanine  (cytosol)
   Genes: k79_112_61
   Rhea 27738, 27739; KEGG R01969; MetaNetX MNXR103346

27. Thymidine phosphorylase (TMDPP), EC 2.4.2.2, 2.4.2.4
   Phosphate + Thymidine ⇌ 2-Deoxy-D-ribose 1-phosphate + Thymine  (cytosol)
   Genes: k79_112_48
   Rhea 16037, 16038; KEGG R01570; MetaNetX MNXR104887

28. Guanine deaminase (GUAD), EC 3.5.4.3
   Guanine + H2O + H+ → Ammonium + Xanthine  (cytosol)
   Genes: k79_23_105 or k79_24_8 or k79_95_27
   Rhea 14665, 14666; KEGG R01676; MetaNetX MNXR100464

29. Purine-nucleoside phosphorylase (Xanthosine) (PUNP7), EC 2.4.2.-, 2.4.2.1
   Phosphate + Xanthosine ⇌ Alpha-D-Ribose 1-phosphate + Xanthine  (cytosol)
   Genes: k79_112_61
   Rhea 27638, 27639; KEGG R02297; MetaNetX MNXR103349

30. Purine-nucleoside phosphorylase (Adenosine) (PUNP1), EC 2.4.2.1
   Adenosine + Phosphate ⇌ Adenine + Alpha-D-Ribose 1-phosphate  (cytosol)
   Genes: k79_112_61
   Rhea 27642, 27643; KEGG R01561; MetaNetX MNXR103343

31. Adenine deaminase (ADD), EC 3.5.4.2
   Adenine + H2O + H+ → Hypoxanthine + Ammonium  (cytosol)
   Genes: k79_11_34 or k79_95_26
   Rhea 23688, 23689; KEGG R01244; MetaNetX MNXR95443

32. Adenine phosphoribosyltransferase (ADPT), EC 2.4.2.7, 2.4.2.8
   Adenine + 5-Phospho-alpha-D-ribose 1-diphosphate → AMP + Diphosphate  (cytosol)
   Genes: k79_112_92 or k79_30_2 or k79_34_15 or k79_48_4
   Rhea 16609, 16610; KEGG R00190; MetaNetX MNXR95482

33. Purine-nucleoside phosphorylase (Guanosine) (PUNP3), EC 2.4.2.1, 2.4.2.15
   Guanosine + Phosphate ⇌ Guanine + Alpha-D-Ribose 1-phosphate  (cytosol)
   Genes: k79_112_61
   Rhea 13233, 13234; KEGG R02147; MetaNetX MNXR103345

34. Guanine phosphoribosyltransferase (GUAPRT), EC 2.4.2.22, 2.4.2.7, 2.4.2.8
   Guanine + 5-Phospho-alpha-D-ribose 1-diphosphate → GMP + Diphosphate  (cytosol)
   Genes: k79_112_92 or k79_124_97 or k79_30_2 or k79_34_15
   Rhea 25424, 25425; KEGG R01229; MetaNetX MNXR100409

35. Guanylate kinase (GMP:ATP) (GK1), EC 2.7.4.8
   ATP + GMP ⇌ ADP + GDP  (cytosol)
   Genes: k79_112_10
   Rhea 20780, 20781; KEGG R00332; MetaNetX MNXR100144

36. 5'-nucleotidase (GMP) (NTD9), EC 3.1.3.5
   GMP + H2O → Guanosine + Phosphate  (cytosol)
   Genes: k79_119_48 or k79_12_79 or k79_42_10
   Rhea 27714, 27715; KEGG R01227; MetaNetX MNXR100381

37. Pyrimidine-nucleoside phosphorylase (uracil) (PYNP2r), EC 2.4.2.2, 2.4.2.3
   Phosphate + Uridine ⇌ Alpha-D-Ribose 1-phosphate + Uracil  (cytosol)
   Genes: k79_112_48
   Rhea 24388, 24389; KEGG R01876; MetaNetX MNXR103377

38. Uracil phosphoribosyltransferase (UPPRT), EC 2.4.2.9
   5-Phospho-alpha-D-ribose 1-diphosphate + Uracil → Diphosphate + UMP  (cytosol)
   Genes: k79_124_97 or k79_133_6
   Rhea 13017, 13018; KEGG R00966; MetaNetX MNXR105142

39. 5'-nucleotidase (UMP) (NTD2), EC 3.1.3.5
   H2O + UMP → Phosphate + Uridine  (cytosol)
   Genes: k79_119_48 or k79_12_79 or k79_42_10
   Rhea 29359, 29360; KEGG R00963; MetaNetX MNXR102032

40. Uridine kinase  ATPUridine (URIK1), EC 2.7.1.213, 2.7.1.48
   ATP + Uridine → ADP + H+ + UMP  (cytosol)
   Genes: k79_51_15
   Rhea 16825, 16826; KEGG R00964; MetaNetX MNXR105162

41. UMP kinase (UMPK), EC 2.7.4.14, 2.7.4.22, 2.7.4.4
   ATP + UMP ⇌ ADP + UDP  (cytosol)
   Genes: k79_112_30 or k79_132_15 or (k79_112_30 and k79_132_15)
   Rhea 24400, 24401; KEGG R00158; MetaNetX MNXR105118

42. Uridine kinase (GTP:Uridine) (URIK2), EC 2.7.1.48
   GTP + Uridine → GDP + H+ + UMP  (cytosol)
   Genes: k79_51_15
   Rhea 27650, 27651; KEGG R00968; MetaNetX MNXR105163

43. Xanthine phosphoribosyltransferase (XPPT), EC 2.4.2.22, 2.4.2.8
   5-Phospho-alpha-D-ribose 1-diphosphate + Xanthine → Diphosphate + Xanthosine 5'-phosphate  (cytosol)
   Genes: k79_124_97 or k79_30_2 or k79_48_4
   Rhea 10800, 10801; KEGG R02142; MetaNetX MNXR105243

44. 5'-nucleotidase (XMP) (NTD10), EC 3.1.3.5
   H2O + Xanthosine 5'-phosphate → Phosphate + Xanthosine  (cytosol)
   Genes: k79_119_48 or k79_12_79 or k79_42_10
   Rhea 28530, 28531; KEGG R02719; MetaNetX MNXR102029

45. Cytosine deaminase (CSND), EC 3.5.4.1
   Cytosine + H2O + H+ → Ammonium + Uracil  (cytosol)
   Genes: k79_24_8
   Rhea 20605, 20606; KEGG R00974; MetaNetX MNXR96927

46. Cytidylate kinase (CMP) (CYTK1), EC 2.7.4.14, 2.7.4.25
   ATP + CMP ⇌ ADP + CDP  (cytosol)
   Genes: k79_112_30
   Rhea 11600, 11601; KEGG R00512; MetaNetX MNXR97047

47. Nucleoside-diphosphate kinase (ATP:CDP) (NDPK3), EC 2.7.4.6
   ATP + CDP ⇌ ADP + CTP  (cytosol)
   Genes: k79_124_56 or k79_97_83
   Rhea 25237, 25238; KEGG R00570; MetaNetX MNXR101936

48. Nucleoside-triphosphatase (CTP) (NTP5), EC 3.6.1.15, 3.6.1.5
   CTP + H2O → CDP + H+ + Phosphate  (cytosol)
   Genes: k79_107_5 or k79_87_9
   Rhea 29387, 29388; KEGG R00569; MetaNetX MNXR102045

49. Pyruvate kinase(4) (PYK4), EC 2.7.1.40
   CDP + H+ + Phosphoenolpyruvate → CTP + Pyruvate  (cytosol)
   Genes: k79_97_83
   KEGG R00572; MetaNetX MNXR103373

50. Nucleoside triphosphate pyrophosphorylase (ctp) (NTPP4), EC 3.6.1.65, 3.6.1.8, 3.6.1.9
   CTP + H2O → CMP + H+ + Diphosphate  (cytosol)
   Genes: k79_23_37
   Rhea 27762, 27763; KEGG R00515; MetaNetX MNXR102053

51. Ribonucleoside triphosphate reductase  CTP (RNTR3), EC 1.17.4.2
   CTP + Reduced thioredoxin → DCTP + H2O + Oxidized thioredoxin  (cytosol)
   Genes: k79_110_9 or k79_124_166 or k79_80_35 or (k79_80_28 and k79_80_35)
   KEGG R02022; MetaNetX MNXR104076

52. DCTP deaminase (DCTPD), EC 3.5.4.13
   DCTP + H2O + H+ → DUTP + Ammonium  (cytosol)
   Genes: k79_24_8
   Rhea 22680, 22681; KEGG R02325; MetaNetX MNXR97201

53. DUTP diphosphatase (DUTPDP), EC 3.6.1.-, 3.6.1.23, 3.6.1.9
   DUTP + H2O → DUMP + H+ + Diphosphate  (cytosol)
   Genes: k79_23_37
   Rhea 10248, 10249; KEGG R02100; MetaNetX MNXR97822

54. 5'-nucleotidase (dUMP) (NTD1), EC 3.1.3.5, 3.1.3.89
   DUMP + H2O → Deoxyuridine + Phosphate  (cytosol)
   Genes: k79_119_48 or k79_12_79
   Rhea 29355, 29356; KEGG R02102; MetaNetX MNXR102028

55. Deoxyuridine kinase (ATP:Deoxyuridine) (DURIK1), EC 2.7.1.145, 2.7.1.21
   ATP + Deoxyuridine → ADP + DUMP + H+  (cytosol)
   Genes: k79_34_42
   Rhea 28206, 28207; KEGG R02099; MetaNetX MNXR97817

56. Thymidylate synthase (TMDS), EC 2.1.1.45
   DUMP + 5,10-Methylenetetrahydrofolate → 7,8-Dihydrofolate + DTMP  (cytosol)
   Genes: k79_112_54
   Rhea 12104, 12105; KEGG R02101; MetaNetX MNXR104889

57. DTMP kinase (DTMPK), EC 2.7.4.12, 2.7.4.13, 2.7.4.9
   ATP + DTMP ⇌ ADP + DTDP  (cytosol)
   Genes: k79_36_10
   Rhea 13517, 13518; KEGG R02094; MetaNetX MNXR97804

58. Nucleoside-diphosphate kinase (ATP:dTDP) (NDPK4), EC 2.7.4.6
   ATP + DTDP ⇌ ADP + DTTP  (cytosol)
   Genes: k79_124_56
   Rhea 27682, 27683; KEGG R02093; MetaNetX MNXR101937

59. Nucleoside triphosphate pyrophosphorylase (dttp) (NTPP7), EC 3.6.1.19, 3.6.1.9
   DTTP + H2O → DTMP + H+ + Diphosphate  (cytosol)
   Genes: k79_23_37 or k79_48_57
   Rhea 28534, 28535; KEGG R11323; MetaNetX MNXR97809

60. 5'-nucleotidase (dTMP) (NTD5), EC 3.1.3.35, 3.1.3.5, 3.1.3.89
   DTMP + H2O → Phosphate + Thymidine  (cytosol)
   Genes: k79_119_48 or k79_12_79
   Rhea 11080, 11081; KEGG R01569; MetaNetX MNXR102035

61. Thymidine kinase (ATP:thymidine) (TMDK1), EC 2.7.1.145, 2.7.1.21
   ATP + Thymidine → ADP + DTMP + H+  (cytosol)
   Genes: k79_34_42
   Rhea 19129, 19130; KEGG R01567; MetaNetX MNXR104885

62. Uridylate kinase (dUMP) (URIDK2r), EC 2.7.4.13, 2.7.4.4, 2.7.4.9
   ATP + DUMP ⇌ ADP + DUDP  (cytosol)
   Genes: k79_112_30 or k79_132_15 or k79_36_10
   Rhea 30655, 30656; KEGG R02098; MetaNetX MNXR105160

63. Nucleoside-diphosphate kinase (ATP:dUDP) (NDPK6), EC 2.7.4.6
   ATP + DUDP ⇌ ADP + DUTP  (cytosol)
   Genes: k79_124_56
   Rhea 28582, 28583; KEGG R02331; MetaNetX MNXR101938

64. Nucleoside-diphosphate kinase (ATP:dCDP) (NDPK7), EC 2.7.4.6
   ATP + DCDP ⇌ ADP + DCTP  (cytosol)
   Genes: k79_124_56
   Rhea 27678, 27679; KEGG R02326; MetaNetX MNXR101939

65. Nucleoside triphosphate pyrophosphorylase (dctp) (NTPP3), EC 3.6.1.12, 3.6.1.65, 3.6.1.9
   DCTP + H2O → DCMP + H+ + Diphosphate  (cytosol)
   Genes: k79_23_37
   Rhea 22636, 22637; KEGG R01668; MetaNetX MNXR97203

66. Cytidylate kinase (dCMP) (CYTK2), EC 2.7.4.13, 2.7.4.14, 2.7.4.25
   ATP + DCMP ⇌ ADP + DCDP  (cytosol)
   Genes: k79_112_30
   Rhea 25094, 25095; KEGG R01665; MetaNetX MNXR97053

67. 5'-nucleotidase (dCMP) (NTD3), EC 3.1.3.5, 3.1.3.89
   DCMP + H2O → Deoxycytidine + Phosphate  (cytosol)
   Genes: k79_119_48 or k79_12_79
   Rhea 29363, 29364; KEGG R01664; MetaNetX MNXR102033

68. Deoxycytidine deaminase (DCYTD), EC 3.5.4.5
   Deoxycytidine + H2O + H+ → Deoxyuridine + Ammonium  (cytosol)
   Genes: k79_24_8 or k79_87_51
   Rhea 13433, 13434; KEGG R02485; MetaNetX MNXR97207

69. Ribonucleoside-triphosphate reductase (CTP) (flavodoxin) (RNTR3c)
   CTP + Flavodoxin (reduced) - obsolete → DCTP + Flavodoxin (oxidized) - obsolete + H2O  (cytosol)
   Genes: k79_80_35 or (k79_80_28 and k79_80_35)
   MetaNetX MNXR104077

70. Ribonucleoside-diphosphate reductase (CDP) (RNDR3), EC 1.17.4.1
   CDP + Reduced thioredoxin → DCDP + H2O + Oxidized thioredoxin  (cytosol)
   Genes: k79_110_9 or k79_124_166 or k79_132_11 or (k79_110_9 and k79_132_11) or (k79_124_166 and k79_132_11) or (k79_132_11 and k79_132_12)
   KEGG R02024; MetaNetX MNXR104064

71. Ribonucleoside-diphosphate reductase (CDP) (glutaredoxin) (RNDR3b)
   CDP + Glutaredoxin (reduced) → DCDP + Glutaredoxin (oxidized) + H2O  (cytosol)
   Genes: k79_132_11 or (k79_132_11 and k79_132_12)
   MetaNetX MNXR104065

72. Deoxyadenylate kinase (DADK), EC 2.7.4.11, 2.7.4.13, 2.7.4.3
   ATP + DAMP ⇌ ADP + DADP  (cytosol)
   Genes: k79_124_56
   Rhea 23100, 23101; KEGG R01547; MetaNetX MNXR96117

73. Nucleoside-diphosphate kinase (ATP:dADP) (NDPK8), EC 2.7.4.6
   ATP + DADP ⇌ ADP + DATP  (cytosol)
   Genes: k79_124_56
   Rhea 27674, 27675; KEGG R01137; MetaNetX MNXR101940

74. DATP amine hydrolysis (spontaneous) (DATPHs)
   DATP + H2O + H+ → DITP(4-) + Ammonium  (cytosol)
   Genes: none (spontaneous)
   MetaNetX MNXR97174

75. Nucleoside triphosphate pyrophosphorylase (ditp) (NTPP10), EC 3.6.1.-, 3.6.1.66
   DITP(4-) + H2O → DIMP C10H12N4O7P + H+ + Diphosphate  (cytosol)
   Genes: k79_87_8
   Rhea 28342, 28343; KEGG R03531; MetaNetX MNXR102050

76. 5'-nucleotidase (dIMP) (NTD12)
   DIMP C10H12N4O7P + H2O → Deoxyinosine + Phosphate  (cytosol)
   Genes: k79_119_48
   Rhea 29383, 29384; MetaNetX MNXR102031

77. Diguanylate cyclase (DGUNC)
   2 GTP → Cyclic diguanosine monophosphate + 2 Diphosphate  (cytosol)
   Genes: k79_101_3 or k79_26_119 or k79_34_39 or k79_38_3 or k79_38_8 or k79_48_8 or k79_87_118
   MetaNetX MNXR97353

78. GTP diphosphohydrolase (GTPH1), EC 3.6.1.5
   GTP + 2 H2O → GMP + 2 H+ + 2 Phosphate  (cytosol)
   Genes: k79_112_91
   MetaNetX MNXR100458

79. GTP amine hydrolysis (spontaneous) (GTPHs)
   GTP + H2O + H+ → Ammonium + XTP  (cytosol)
   Genes: none (spontaneous)
   MetaNetX MNXR100459

80. Nucleoside triphosphate pyrophosphorylase (xtp) (NTPP11), EC 3.6.1.-, 3.6.1.66
   H2O + XTP → H+ + Diphosphate + Xanthosine 5'-phosphate  (cytosol)
   Genes: k79_87_8
   Rhea 28610, 28611; KEGG R02720; MetaNetX MNXR102051

81. Guanylate cyclase (GUACYC), EC 4.6.1.1, 4.6.1.2
   GTP → 3',5'-Cyclic GMP + Diphosphate  (cytosol)
   Genes: k79_101_3 or k79_26_119 or k79_34_39 or k79_87_118
   Rhea 13665, 13666; KEGG R00434; MetaNetX MNXR100463

82. 3',5'-cyclic-nucleotide phosphodiesterase (PDE4), EC 3.1.4.17, 3.1.4.35
   3',5'-Cyclic GMP + H2O → GMP + H+  (cytosol)
   Genes: k79_34_39 or k79_38_31 or k79_48_65 or k79_85_25
   Rhea 16957, 16958; KEGG R01234; MetaNetX MNXR100078

83. Linear diguanylate phosphodiesterase (LDGUNPD)
   5-Phosphoguanylyl(3->5)guanosine + H2O → 2 GMP + H+  (cytosol)
   Genes: k79_34_39
   MetaNetX MNXR101036

84. Nucleoside-diphosphate kinase (ATP:GDP) (NDPK1), EC 2.7.4.6
   ATP + GDP ⇌ ADP + GTP  (cytosol)
   Genes: k79_124_56 or k79_97_83
   Rhea 27686, 27687; KEGG R00330; MetaNetX MNXR96119

85. Nucleoside-diphosphate kinase (ATP:UDP) (NDPK2), EC 2.7.4.6
   ATP + UDP ⇌ ADP + UTP  (cytosol)
   Genes: k79_124_56
   Rhea 25098, 25099; KEGG R00156; MetaNetX MNXR101935

86. Nucleoside triphosphate pyrophosphorylase (utp) (NTPP8), EC 3.6.1.8, 3.6.1.9
   H2O + UTP → H+ + Diphosphate + UMP  (cytosol)
   Genes: k79_48_57
   Rhea 29395, 29396; KEGG R00662; MetaNetX MNXR102055

87. Ribonucleoside triphosphate reductase  UTP (RNTR4), EC 1.17.4.2
   Reduced thioredoxin + UTP → DUTP + H2O + Oxidized thioredoxin  (cytosol)
   Genes: k79_110_9 or k79_124_166 or k79_80_35 or (k79_80_28 and k79_80_35)
   KEGG R02023; MetaNetX MNXR104079

88. Ribonucleoside-triphosphate reductase (UTP) (flavodoxin) (RNTR4c)
   Flavodoxin (reduced) - obsolete + UTP → DUTP + Flavodoxin (oxidized) - obsolete + H2O  (cytosol)
   Genes: k79_80_35 or (k79_80_28 and k79_80_35)
   MetaNetX MNXR104080

89. Nicotinate-nucleotide adenylyltransferase (NNATr), EC 2.7.7.1, 2.7.7.18
   ATP + H+ + Nicotinate D-ribonucleotide ⇌ Deamino-NAD+ + Diphosphate  (cytosol)
   Genes: k79_51_12
   Rhea 22860, 22861; KEGG R03005; MetaNetX MNXR101978

90. 5'-nucleotidase (dUMP) (NTD1pp), EC 3.1.3.5, 3.1.3.89
   DUMP + H2O → Deoxyuridine + Phosphate  (periplasm)
   Genes: k79_12_79
   Rhea 29355, 29356; KEGG R02102; MetaNetX MNXR102028

91. 5'-nucleotidase (UMP) (NTD2pp), EC 3.1.3.5
   H2O + UMP → Phosphate + Uridine  (periplasm)
   Genes: k79_107_72 or k79_12_79
   Rhea 29359, 29360; KEGG R00963; MetaNetX MNXR102032

92. 5'-nucleotidase (dCMP) (NTD3pp), EC 3.1.3.5, 3.1.3.89
   DCMP + H2O → Deoxycytidine + Phosphate  (periplasm)
   Genes: k79_12_79
   Rhea 29363, 29364; KEGG R01664; MetaNetX MNXR102033

93. 5'-nucleotidase (CMP) (NTD4), EC 3.1.3.5, 3.1.3.91
   CMP + H2O → Cytidine + Phosphate  (cytosol)
   Genes: k79_119_48 or k79_12_79 or k79_42_10
   Rhea 29367, 29368; KEGG R00511; MetaNetX MNXR102034

94. Cytidine deaminase (CYTD), EC 3.5.4.5
   Cytidine + H2O + H+ → Ammonium + Uridine  (cytosol)
   Genes: k79_87_51
   Rhea 16069, 16070; KEGG R01878; MetaNetX MNXR97039

95. ATP:cytidine 5'-phosphotransferase (CYTDK1), EC 2.7.1.213, 2.7.1.48
   ATP + Cytidine → ADP + CMP + H+  (cytosol)
   Genes: k79_51_15
   Rhea 24674, 24675; KEGG R00513; MetaNetX MNXR97041

96. Cytidine kinase (GTP) (CYTDK2), EC 2.7.1.213, 2.7.1.48
   Cytidine + GTP → CMP + GDP + H+  (cytosol)
   Genes: k79_51_15
   Rhea 28162, 28163; KEGG R00517; MetaNetX MNXR97042

97. 5'-nucleotidase (dTMP) (NTD5pp), EC 3.1.3.35, 3.1.3.5, 3.1.3.89
   DTMP + H2O → Phosphate + Thymidine  (periplasm)
   Genes: k79_12_79
   Rhea 11080, 11081; KEGG R01569; MetaNetX MNXR102035

98. 5'-nucleotidase (dAMP) (NTD6), EC 3.1.3.5, 3.1.3.89
   DAMP + H2O → Deoxyadenosine + Phosphate  (cytosol)
   Genes: k79_119_48 or k79_12_79 or k79_42_10
   Rhea 29371, 29372; KEGG R02088; MetaNetX MNXR102036

99. Deoxyadenosine deaminase (DADA), EC 3.5.4.4
   Deoxyadenosine + H2O + H+ → Deoxyinosine + Ammonium  (cytosol)
   Genes: k79_24_8
   Rhea 28190, 28191; KEGG R02556; MetaNetX MNXR97076

100. 5'-nucleotidase (dAMP) (NTD6pp), EC 3.1.3.5, 3.1.3.89
   DAMP + H2O → Deoxyadenosine + Phosphate  (periplasm)
   Genes: k79_12_79
   Rhea 29371, 29372; KEGG R02088; MetaNetX MNXR102036

101. 5'-nucleotidase (AMP) (NTD7), EC 3.1.3.5
   AMP + H2O → Adenosine + Phosphate  (cytosol)
   Genes: k79_112_118 or k79_119_48 or k79_12_79 or k79_42_10
   Rhea 29375, 29376; KEGG R00183; MetaNetX MNXR102037

102. Adenosine deaminase (ADA), EC 3.5.4.4
   Adenosine + H2O + H+ → Inosine + Ammonium  (cytosol)
   Genes: k79_24_8 or k79_95_27
   Rhea 24408, 24409; KEGG R01560; MetaNetX MNXR95432

103. Adenosine kinase (ADNK1), EC 2.7.1.20, 2.7.1.74
   Adenosine + ATP → ADP + AMP + H+  (cytosol)
   Genes: k79_124_56 or k79_24_5
   Rhea 20824, 20825; KEGG R00185; MetaNetX MNXR95456

104. Nucleoside-triphosphatase (GTP) (NTP3), EC 3.6.1.15, 3.6.1.5, 3.6.5.1, 3.6.5.2, 3.6.5.3, 3.6.5.4, 3.6.5.5, 3.6.5.6
   GTP + H2O → GDP + H+ + Phosphate  (cytosol)
   Genes: k79_107_5 or k79_124_32 or k79_38_35 or k79_87_16 or (k79_124_32 and k79_124_33 and k79_87_8)
   Rhea 19669, 19670; KEGG R00335; MetaNetX MNXR102043

105. Nucleoside triphosphate pyrophosphorylase (gtp) (NTPP2), EC 3.6.1.-, 3.6.1.8, 3.6.1.9
   GTP + H2O → GMP + H+ + Diphosphate  (cytosol)
   Genes: k79_132_11 or k79_23_37
   Rhea 29391, 29392; KEGG R00426; MetaNetX MNXR102052

106. Pyruvate kinase(2) (PYK2), EC 2.7.1.40
   H+ + Phosphoenolpyruvate + UDP → Pyruvate + UTP  (cytosol)
   Genes: k79_97_83
   KEGG R00659; MetaNetX MNXR103372

107. Pyruvate kinase(3) (PYK3), EC 2.7.1.40
   GDP + H+ + Phosphoenolpyruvate → GTP + Pyruvate  (cytosol)
   Genes: k79_97_83
   Rhea 30295, 30296; KEGG R00430; MetaNetX MNXR100460

108. Ribonucleoside-diphosphate reductase (ADP) (RNDR1), EC 1.17.4.1
   ADP + Reduced thioredoxin → DADP + H2O + Oxidized thioredoxin  (cytosol)
   Genes: k79_110_9 or k79_124_166 or k79_132_11 or (k79_110_9 and k79_132_11) or (k79_124_166 and k79_132_11) or (k79_132_11 and k79_132_12)
   KEGG R02017; MetaNetX MNXR104060

109. Ribonucleoside-diphosphate reductase (ADP) (glutaredoxin) (RNDR1b)
   ADP + Glutaredoxin (reduced) → DADP + Glutaredoxin (oxidized) + H2O  (cytosol)
   Genes: k79_132_11 or (k79_132_11 and k79_132_12)
   MetaNetX MNXR104061

110. Ribonucleoside-diphosphate reductase (GDP) (RNDR2), EC 1.17.4.1
   GDP + Reduced thioredoxin → DGDP + H2O + Oxidized thioredoxin  (cytosol)
   Genes: k79_110_9 or k79_124_166 or k79_132_11 or (k79_110_9 and k79_132_11) or (k79_124_166 and k79_132_11) or (k79_132_11 and k79_132_12)
   KEGG R02019; MetaNetX MNXR104062

111. Deoxyguanylate kinase (dGMP:ATP) (DGK1), EC 2.7.4.12, 2.7.4.13, 2.7.4.8
   ATP + DGMP ⇌ ADP + DGDP  (cytosol)
   Genes: k79_112_10
   Rhea 12697, 12698; KEGG R02090; MetaNetX MNXR97320

112. Nucleoside-diphosphate kinase (ATP:dGDP) (NDPK5), EC 2.7.4.6
   ATP + DGDP ⇌ ADP + DGTP  (cytosol)
   Genes: k79_124_56
   Rhea 27690, 27691; KEGG R01857; MetaNetX MNXR96118

113. Nucleoside triphosphate pyrophosphorylase (dgtp) (NTPP1), EC 3.6.1.-, 3.6.1.19, 3.6.1.9
   DGTP + H2O → DGMP + H+ + Diphosphate  (cytosol)
   Genes: k79_23_37
   Rhea 28362, 28363; KEGG R01855; MetaNetX MNXR102049

114. 5'-nucleotidase (dGMP) (NTD8), EC 3.1.3.5, 3.1.3.89
   DGMP + H2O → Deoxyguanosine + Phosphate  (cytosol)
   Genes: k79_119_48 or k79_12_79 or k79_42_10
   Rhea 29379, 29380; KEGG R01968; MetaNetX MNXR102038

115. Ribonucleoside-diphosphate reductase (GDP) (glutaredoxin) (RNDR2b)
   GDP + Glutaredoxin (reduced) → DGDP + Glutaredoxin (oxidized) + H2O  (cytosol)
   Genes: k79_132_11 or (k79_132_11 and k79_132_12)
   MetaNetX MNXR104063

116. Ribonucleoside-diphosphate reductase (UDP) (RNDR4), EC 1.17.4.1
   Reduced thioredoxin + UDP → DUDP + H2O + Oxidized thioredoxin  (cytosol)
   Genes: k79_110_9 or k79_124_166 or k79_132_11 or (k79_110_9 and k79_132_11) or (k79_124_166 and k79_132_11) or (k79_132_11 and k79_132_12)
   KEGG R02018; MetaNetX MNXR104066

117. Ribonucleoside-diphosphate reductase (UDP) (glutaredoxin) (RNDR4b)
   Glutaredoxin (reduced) + UDP → DUDP + Glutaredoxin (oxidized) + H2O  (cytosol)
   Genes: k79_132_11 or (k79_132_11 and k79_132_12)
   MetaNetX MNXR104067

118. Ribonucleoside triphosphate reductase  ATP (RNTR1), EC 1.17.4.2
   ATP + Reduced thioredoxin → DATP + H2O + Oxidized thioredoxin  (cytosol)
   Genes: k79_110_9 or k79_124_166 or k79_80_35 or (k79_80_28 and k79_80_35)
   KEGG R02014; MetaNetX MNXR104070

119. Ribonucleoside-triphosphate reductase (ATP) (flavodoxin) (RNTR1c)
   ATP + Flavodoxin (reduced) - obsolete → DATP + Flavodoxin (oxidized) - obsolete + H2O  (cytosol)
   Genes: k79_80_35 or (k79_80_28 and k79_80_35)
   MetaNetX MNXR104071

120. Ribonucleoside triphosphate reductase  GTP (RNTR2), EC 1.17.4.2
   GTP + Reduced thioredoxin → DGTP + H2O + Oxidized thioredoxin  (cytosol)
   Genes: k79_110_9 or k79_124_166 or k79_80_35 or (k79_80_28 and k79_80_35)
   KEGG R02020; MetaNetX MNXR104073

121. Ribonucleoside-triphosphate reductase (GTP) (flavodoxin) (RNTR2c)
   Flavodoxin (reduced) - obsolete + GTP → DGTP + Flavodoxin (oxidized) - obsolete + H2O  (cytosol)
   Genes: k79_80_35 or (k79_80_28 and k79_80_35)
   MetaNetX MNXR104074

Genes: k79_12_79, k79_107_72, k79_119_48, k79_24_8, k79_95_27, k79_11_34, k79_95_26, k79_124_56, k79_112_10, k79_129_67, k79_24_5, k79_124_81, k79_12_42, k79_23_37, k79_112_92, k79_30_2, k79_34_15, k79_48_4, k79_38_18, k79_87_51, k79_51_15, k79_112_30, k79_101_3, k79_26_119, k79_34_39, k79_38_3, k79_38_8, k79_48_8, k79_87_118, k79_36_10, k79_34_42, k79_112_48, k79_112_61, k79_112_91, k79_23_105, k79_124_97, k79_97_83, k79_51_12, k79_42_10, k79_112_118, k79_107_5, k79_124_32, k79_38_35, k79_87_16, k79_124_33, k79_87_8, k79_87_9, k79_132_11, k79_48_57, k79_85_25, k79_38_31, k79_48_65, k79_110_9, k79_124_166, k79_132_12, k79_80_35, k79_80_28, k79_112_54, k79_132_15, k79_133_6